A KEGG organism pathway
Organism: Erwinia amylovora CFBP1430 (Prokaryotes > Bacteria > Enterobacteria > Erwinia)
Derived from the reference map by orthology, which does not show that the pathway is active here.

[Reaction sequence 1]
(1) Sulfate => Adenylyl sulfate. ATP + Sulfate <=> Diphosphate + Adenylyl sulfate (R00529, EC 2.7.7.4). Catalysed by sulfate adenylyltransferase subunit 1: cysN (EAMY_0754); sulfate adenylyltransferase subunit 2: cysD (EAMY_0753).
(2) Adenylyl sulfate => 3'-Phosphoadenylyl sulfate. ATP + Adenylyl sulfate <=> ADP + 3'-Phosphoadenylyl sulfate (R00509, EC 2.7.1.25). Catalysed by adenylylsulfate kinase: cysC (EAMY_0755).
(3) 3'-Phosphoadenylyl sulfate => Sulfite. Thioredoxin + 3'-Phosphoadenylyl sulfate <=> Thioredoxin disulfide + Sulfite + Adenosine 3',5'-bisphosphate (R02021, EC 1.8.4.8). Catalysed by phosphoadenosine phosphosulfate reductase: cysH (EAMY_0749).
(4) Sulfite => Hydrogen sulfide. Hydrogen sulfide + 3 NADP+ + 3 H2O <=> Sulfite + 3 NADPH + 3 H+ (R00858, EC 1.8.1.2). Catalysed by sulfite reductase (NADPH) flavoprotein alpha-component: cysI1 (EAMY_0307), cysJ (EAMY_0747); sulfite reductase (NADPH) hemoprotein beta-component: cysI3 (EAMY_0748).

[Further reactions]
- Hydrogen sulfide => L-Cysteine. O-Acetyl-L-serine + Hydrogen sulfide <=> L-Cysteine + Acetate (R00897, EC 2.5.1.47). Catalysed by cysteine synthase: cysK (EAMY_2484).

The pathway described above: Sulfur cycle - Erwinia amylovora CFBP1430
KEGG pathway eam01320
Class: Pathway map

[Modules complete in this genome]
- Cysteine biosynthesis, serine => cysteine (M00021)
- Assimilatory sulfate reduction, sulfate => H2S (M00176)
